One subsystem of Model Exported from COBRA Toolbox (emilpaulitz/PCM), a genome-scale metabolic model of Arabidopsis thaliana: 8 reactions and 21 genes.

1. 2-phospho-D-glycerate hydro-lyase (phosphoenolpyruvate-forming), EC 4.2.1.11
   2-Phosphoglycerate <-> H2O, water + Phosphoenolpyruvate  (chloroplast)
   Genes: Lj0g3v0334549.1

2. RuBisCO, EC 4.1.1.39
   H2O, water + CO2, carbon dioxide + Ribulose 1,5-bisphosphate -> 2 H+, proton + 2 3-Phosphoglycerate + rubisco carboxylation/oxygenation constraint  (chloroplast)
   Genes: ((Lj0g3v0054319.1 or Ljchlorog3v0000040.1 or Ljmitog3v0000680.1 or lcl_NC_002694.1_prot_NP_084780.1_3) and RBCS1A [At1g67090]) or ((Lj0g3v0054319.1 or Ljchlorog3v0000040.1 or Ljmitog3v0000680.1 or lcl_NC_002694.1_prot_NP_084780.1_3) and RBCS3B [At5g38410]) or ((Lj0g3v0054319.1 or Ljchlorog3v0000040.1 or Ljmitog3v0000680.1 or lcl_NC_002694.1_prot_NP_084780.1_3) and RBCS2B [At5g38420]) or ((Lj0g3v0054319.1 or Ljchlorog3v0000040.1 or Ljmitog3v0000680.1 or lcl_NC_002694.1_prot_NP_084780.1_3) and RBCS1B [At5g38430])

3. D-Fructose 6-phosphate:D-glyceraldehyde-3-phosphate glycolaldehyde transferase, EC 2.2.1.1
   D-Fructose 6-phosphate + Glyceraldehyde 3-phosphate <-> 2 H+, proton + Xylulose 5-phosphate + Erythrose 4-phosphate  (chloroplast)
   Genes: Lj3g3v2737470.1 or Lj5g3v2292500.1

4. sedoheptulose-7-phosphate:D-glyceraldehyde-3-phosphate glyceronetransferase, EC 2.2.1.2
   2 H+, proton + Glyceraldehyde 3-phosphate + Sedoheptulose 7-phosphate <-> D-Fructose 6-phosphate + Erythrose 4-phosphate  (chloroplast)
   Genes: Lj1g3v3329130.2

5. Pyr kinase, EC 2.7.1.40
   Adenosine 5-diphosphate + Phosphoenolpyruvate + H+, proton -> Adenosine 5-triphosphate + Pyruvate  (chloroplast)
   Genes: (PKp3 [At1g32440] and Lj5g3v1207980.1) or (Lj5g3v1207980.1 and Lj0g3v0268789.1)

6. Ru5P kinase, EC 2.7.1.19
   Adenosine 5-triphosphate + Ribulose 5-phosphate -> Adenosine 5-diphosphate + H+, proton + Ribulose 1,5-bisphosphate  (chloroplast)
   Genes: Lj2g3v1536250.1

7. D-Ribulose-5-phosphate 3-epimerase, EC 5.1.3.1
   Ribulose 5-phosphate <-> Xylulose 5-phosphate  (chloroplast)
   Genes: Lj4g3v1658720.1

8. D-phosphoglycerate 2,3-phosphomutase, EC 5.4.2.11, 5.4.2.12
   2-Phosphoglycerate <-> 3-Phosphoglycerate  (chloroplast)
   Genes: Lj0g3v0032249.1 or Lj1g3v0638730.1 or Lj1g3v0638730.2 or Lj4g3v2820090.1

Subsystem: MetaCyc:Rubisco shunt